Gut microbiome atlas model msp_0968c: Nitrotoluene degradation
Organism: Veillonella magna (metagenomic species pangenome msp_0968c)
3 reactions.
The model file names no subsystems; reactions are grouped by the subsystem or pathway that their identifiers have in BiGG, VMH, KEGG or MetaCyc, so a group may be only a fragment of its pathway.

1. rxn07804, EC 1.-.-.-
   2 NADPH + 2 H+ + Trinitrotoluene => H2O + 2 NADP + 4-Hydroxylamino-2,6-dinitrotoluene  (cytosol)

2. rxn07807, EC 1.-.-.-
   2 NADH + 2 H+ + Trinitrotoluene => H2O + 2 NAD + 4-Hydroxylamino-2,6-dinitrotoluene  (cytosol)

3. rxn07832, EC 1.-.-.-
   2 NADH + 2 H+ + Trinitrotoluene <=> H2O + 2 NAD + 2-Hydroxylamino-4,6-dinitrotoluene  (cytosol)